One subsystem of Lactobacillus crispatus strain DISK12 (Tjmoutinho/Lactobacillus), a genome-scale metabolic model of Lactobacillus crispatus: 7 reactions and 7 genes.
The model file names no subsystems; reactions are grouped by the subsystem or pathway that their identifiers have in BiGG, VMH, KEGG or MetaCyc, so a group may be only a fragment of its pathway.

- H2O + NAD + 3-Methylsalicylaldehyde ⇌ NADH + 2 H+ + 3-Methylsalicylate in the cytosol. rxn04723 (EC 1.2.1.-), encoded by 47770_._138_._peg_._83.
- NAD + (2-Naphthyl)methanol ⇌ NADH + H+ + 2-Naphthaldehyde in the cytosol. (2-naphthyl)methanol:NAD+ oxidoreductase (EC 1.1.1.1), encoded by 47770_._138_._peg_._1417 or 47770_._138_._peg_._2220 or 47770_._138_._peg_._2298 or 47770_._138_._peg_._2835 or 47770_._138_._peg_._735 or 47770_._138_._peg_._736.
- H2O + NAD + 2-Naphthaldehyde ⇌ NADH + 2 H+ + 2-Naphthoic acid in the cytosol. rxn04737 (EC 1.2.1.-), encoded by 47770_._138_._peg_._83.
- H2O + NAD + Salicylaldehyde ⇌ NADH + 2 H+ + SALC in the cytosol. salicylaldehyde:NAD+ oxidoreductase (EC 1.2.1.-, 1.2.1.65), encoded by 47770_._138_._peg_._83.
- NAD + 1-Naphthalenemethanol ⇌ NADH + H+ + 1-Naphthaldehyde in the cytosol. 1-hydroxymethylnaphthalene:NAD+ oxidoreductase (EC 1.1.1.1), encoded by 47770_._138_._peg_._1417 or 47770_._138_._peg_._2220 or 47770_._138_._peg_._2298 or 47770_._138_._peg_._2835 or 47770_._138_._peg_._735 or 47770_._138_._peg_._736.
- H2O + NAD + 1-Naphthaldehyde ⇌ NADH + 2 H+ + 1-Naphthoic acid in the cytosol. rxn04727 (EC 1.2.1.-), encoded by 47770_._138_._peg_._83.
- H2O + NAD + 4-Hydroxymethylsalicylaldehyde ⇌ NADH + 2 H+ + 4-Hydroxymethylsalicylate in the cytosol. rxn04744 (EC 1.2.1.-), encoded by 47770_._138_._peg_._83.

Genes: 47770_._138_._peg_._83, 47770_._138_._peg_._1417, 47770_._138_._peg_._2220, 47770_._138_._peg_._2298, 47770_._138_._peg_._2835, 47770_._138_._peg_._735, 47770_._138_._peg_._736

Subsystem: Naphthalene degradation